O_splanchnicus (behzadk/ParaGEM): NAD Metabolism
Organism: an organism or community that the file does not name
6 reactions and 3 genes.
The model file names no subsystems; reactions are grouped by the subsystem or pathway that their identifiers have in BiGG, VMH, KEGG or MetaCyc, so a group may be only a fragment of its pathway.

reaction | equation | compartment | EC | gene rule | PMID
Nicotinate-mononucleotide adenylyltransferase | ATP + Deamino-NAD+ + L-Glutamine + H2O => AMP + L-Glutamate + H+ + Nicotinamide adenine dinucleotide + Diphosphate | cytosol | 6.3.5.1 | ADY33128_1 | -
Nicotinamide ribonucleotide phosphohydrolase | H2O + NMN => Phosphate + N Ribosylnicotinamide C11H15N2O5 | cytosol | 3.1.3.5 | ADY32285_1 | -
Purine nucleoside phosphorylase | Phosphate + N Ribosylnicotinamide C11H15N2O5 <=> H+ + Nicotinamide + Alpha-D-Ribose 1-phosphate | cytosol | 2.4.2.1 | ADY34064_1 | -
Nucleotide phosphatase | H+ + Nicotinate + Alpha-D-Ribose 1-phosphate => Phosphate + Nicotinate D-ribonucleoside | cytosol | 2.4.2.1 | ADY34064_1 | -
Nicotinate D-ribonucleotide synthase (ATP) | ATP + Nicotinate D-ribonucleoside => ADP + H+ + Nicotinate D-ribonucleotide | cytosol | 2.7.1.173 | - | -
5'-nucleotidase | H2O + Nicotinate D-ribonucleotide => Phosphate + Nicotinate D-ribonucleoside | cytosol | 3.1.3.5 | ADY32285_1 | -

Genes: ADY33128_1, ADY32285_1, ADY34064_1